KBase model GCF_000224085.1: Histidine metabolism
Organism: Allomuricauda ruestringensis DSM 13258
15 reactions and 14 genes.
The model file names no subsystems; reactions are grouped by the subsystem or pathway that their identifiers have in BiGG, VMH, KEGG or MetaCyc, so a group may be only a fragment of its pathway.

- 2-Oxoglutarate + L-histidinol-phosphate ⇌ L-Glutamate + imidazole acetol-phosphate in the cytosol. 5-Amino-2-oxopentanoate:2-oxoglutarate aminotransferase (EC 2.6.1.9), encoded by MURRU_RS08960 and MURRU_RS15440.
- L-Glutamate + Formamide → H2O + N-Formimino-L-glutamate in the cytosol. N-Formimino-L-glutamate formiminohydrolase (EC 3.5.3.8), encoded by MURRU_RS08465.
- ATP + PRPP → PPi + H+ + Phosphoribosyl-ATP in the cytosol. 1-(5-phospho-D-ribosyl)-ATP:diphosphate phospho-alpha-D-ribosyl-transferase (EC 2.4.2.17), encoded by MURRU_RS15430.
- H2O + Phosphoribosyl-ATP → PPi + 2 H+ + Phosphoribosyl-AMP in the cytosol. Phosphoribosyl-ATP pyrophosphohydrolase (EC 3.6.1.31), encoded by MURRU_RS15475.
- H2O + Phosphoribosyl-AMP ⇌ phosphoribosylformiminoaicar-phosphate in the cytosol. 1-(5-phospho-D-ribosyl)-AMP 1,6-hydrolase (EC 3.5.4.19), encoded by MURRU_RS15475.
- H+ + phosphoribosylformiminoaicar-phosphate ⇌ phosphoribulosylformimino-AICAR-phosphate in the cytosol. N-(5'-Phospho-D-ribosylformimino)-5-amino-1- (5''-phospho-D-ribosyl)-4-imidazolecarboxamide ketol-isomerase (EC 5.3.1.16), encoded by MURRU_RS15460.
- L-Glutamine + phosphoribulosylformimino-AICAR-phosphate → L-Glutamate + 2 H+ + D-erythro-imidazol-glycerol-phosphate + AICAR in the cytosol. Imidazole-glycerol-3-phosphate synthase (EC 2.4.2.-, 4.1.3.-, 4.3.2.10), encoded by MURRU_RS15470 and MURRU_RS15450.
- D-erythro-imidazol-glycerol-phosphate → H2O + imidazole acetol-phosphate in the cytosol. D-erythro-1-(Imidazol-4-yl)glycerol 3-phosphate hydro-lyase (EC 4.2.1.19), encoded by MURRU_RS15445.
- H2O + L-histidinol-phosphate → Phosphate + L-Histidinol in the cytosol. L-Histidinol-phosphate phosphohydrolase (EC 3.1.3.15), encoded by MURRU_RS15445.
- NAD + L-Histidinol ⇌ NADH + H+ + L-Histidinal in the cytosol. L-Histidinol:NAD+ oxidoreductase (EC 1.1.1.23), encoded by MURRU_RS15435.
- H2O + NAD + L-Histidinal → NADH + 2 H+ + L-Histidine in the cytosol. L-Histidinal:NAD+ oxidoreductase (EC 1.1.1.23), encoded by MURRU_RS15435.
- L-Histidine → NH3 + Urocanate in the cytosol. L-histidine ammonia-lyase (urocanate-forming) (EC 4.3.1.3), encoded by MURRU_RS08480.
- H+ + 4-Imidazolone-5-propanoate ⇌ H2O + Urocanate in the cytosol. 4,5-Dihydro-4-oxo-5-imidazolepropanoate hydro-lyase (EC 4.2.1.49), encoded by MURRU_RS08470.
- H2O + H+ + 4-Imidazolone-5-propanoate → N-Formimino-L-glutamate in the cytosol. 4-imidazolone-5-propanoate amidohydrolase (EC 3.5.2.7), encoded by MURRU_RS08475.
- H2O + NAD + Imidazole acetaldehyde → NADH + 2 H+ + 4-Imidazoleacetate in the cytosol. Imidazole acetaldehyde:NAD+ oxidoreductase (EC 1.2.1.3), encoded by MURRU_RS15780.